One subsystem of NT5003 (franciscozorrilla/melanie_screen_GEMs), a genome-scale metabolic model of an organism or community that the file does not name: 42 reactions and 18 genes.
The model file names no subsystems; reactions are grouped by the subsystem or pathway that their identifiers have in BiGG, VMH, KEGG or MetaCyc, so a group may be only a fragment of its pathway.

1. 1,4-alpha-D-glucan transport via diffusion (extracellular to periplasm) irreversible, EC 2.4.1.161
   1,4-alpha-D-glucan [extracellular space] → 1,4-alpha-D-glucan [periplasm]

2. 2-oxobutanoate transport via diffusion (extracellular to periplasm)
   2-Oxobutanoate [extracellular space] ⇌ 2-Oxobutanoate [periplasm]
   Genes: NZ_CP069563_1_1156

3. 3,4DHBZt2
   3,4-Dihydroxybenzoate [extracellular space] ⇌ 3,4-Dihydroxybenzoate [periplasm]

4. 3-methylbutanoic acid transport via diffusion (extracellular to periplasm)
   3-Methylbutanoic acid [extracellular space] ⇌ 3-Methylbutanoic acid [periplasm]
   Genes: NZ_CP069563_1_1156

5. 3OXOADPt LPAREN ex RPAREN
   3-Oxoadipate [extracellular space] ⇌ 3-Oxoadipate [periplasm]

6. 4-hydroxybenzaldehyde transport via diffusion (extracellular to periplasm)
   4-Hydroxybenzaldehyde [extracellular space] ⇌ 4-Hydroxybenzaldehyde [periplasm]
   Genes: NZ_CP069563_1_1156

7. 4-Hydroxybenzoate transport (extracellular)
   4-Hydroxybenzoate [extracellular space] ⇌ 4-Hydroxybenzoate [periplasm]
   Genes: NZ_CP069563_1_1156

8. Adenosine transport via diffusion (extracellular to periplasm)
   Adenosine [extracellular space] ⇌ Adenosine [periplasm]

9. Arsenate transporter (extracellular to periplasm)
   Arsenate [extracellular space] ⇌ Arsenate [periplasm]
   Genes: NZ_CP069563_1_1156

10. Butanol transport via diffusion (extracellular to periplasm)
   Butanol [extracellular space] ⇌ Butanol [periplasm]
   Genes: NZ_CP069563_1_1156

11. Benzoate transport via diffusion (extracellular to periplasm)
   Benzoate [extracellular space] ⇌ Benzoate [periplasm]
   Genes: NZ_CP069563_1_1156

12. Chloramphenicol transport via TolC system
   Chloramphenicol [periplasm] + H+ [periplasm] → H+ [cytosol] + Chloramphenicol [extracellular space]
   Genes: (NZ_CP069563_1_1179 and NZ_CP069563_1_4151) or (NZ_CP069563_1_1179 and NZ_CP069563_1_1455 and NZ_CP069563_1_4152) or (NZ_CP069563_1_1179 and NZ_CP069563_1_2635 and NZ_CP069563_1_4152) or (NZ_CP069563_1_1179 and NZ_CP069563_1_4151 and NZ_CP069563_1_4152)

13. Cromate transport via diffusion (extracellular to periplasm)
   Chromate [extracellular space] ⇌ Chromate [periplasm]
   Genes: NZ_CP069563_1_1156

14. Deoxyadenosine transport via diffusion (extracellular to periplasm)
   Deoxyadenosine [extracellular space] ⇌ Deoxyadenosine [periplasm]

15. Deoxycytidine transport via diffusion (extracellular to periplasm)
   Deoxycytidine [extracellular space] ⇌ Deoxycytidine [periplasm]

16. Fatty acid (dodecanoate) transport via facilitated irreversible diffusion (extracellular to periplasm)
   Dodecanoate (n-C12:0) [extracellular space] → Dodecanoate (n-C12:0) [periplasm]

17. Doxorubicin transport via TolC system
   Doxorubicin [periplasm] + H+ [periplasm] → H+ [cytosol] + Doxorubicin [extracellular space]
   Genes: (NZ_CP069563_1_1179 and NZ_CP069563_1_4151) or (NZ_CP069563_1_1179 and NZ_CP069563_1_1455 and NZ_CP069563_1_4152) or (NZ_CP069563_1_1179 and NZ_CP069563_1_2635 and NZ_CP069563_1_4152) or (NZ_CP069563_1_1179 and NZ_CP069563_1_4151 and NZ_CP069563_1_4152)

18. Deoxyuridine transport via diffusion (extracellular to periplasm)
   Deoxyuridine [extracellular space] ⇌ Deoxyuridine [periplasm]

19. Ferric-dicitrate transport via ton system (extracellular)
   Fe(III)dicitrate [extracellular space] + H+ [periplasm] → H+ [cytosol] + Fe(III)dicitrate [periplasm]
   Genes: (NZ_CP069563_1_1135 and NZ_CP069563_1_3175) or (NZ_CP069563_1_3060 and NZ_CP069563_1_3175)

20. Ferric 2,3-dihydroxybenzoylserine transport via ton system (extracellular)
   Ferric 2,3-dihydroxybenzoylserine [extracellular space] + H+ [periplasm] → H+ [cytosol] + Ferric 2,3-dihydroxybenzoylserine [periplasm]
   Genes: NZ_CP069563_1_3175 or (NZ_CP069563_1_1821 and NZ_CP069563_1_3175) or (NZ_CP069563_1_3175 and NZ_CP069563_1_98)

21. Fe-enterobactin transport via ton system (extracellular)
   Fe-enterobactin [extracellular space] + H+ [periplasm] → H+ [cytosol] + Fe-enterobactin [periplasm]
   Genes: NZ_CP069563_1_3175 or (NZ_CP069563_1_2248 and NZ_CP069563_1_3175) or (NZ_CP069563_1_2446 and NZ_CP069563_1_3175)

22. Ferroxamine transport via ton system (extracellular)
   Ferroxamine [extracellular space] + H+ [periplasm] → H+ [cytosol] + Ferroxamine [periplasm]
   Genes: NZ_CP069563_1_3175 or (NZ_CP069563_1_1139 and NZ_CP069563_1_3175) or (NZ_CP069563_1_2268 and NZ_CP069563_1_3175) or (NZ_CP069563_1_2753 and NZ_CP069563_1_3175)

23. Fusidic acid transport via TolC system
   Fusidic acid [periplasm] + H+ [periplasm] → H+ [cytosol] + Fusidic acid [extracellular space]
   Genes: (NZ_CP069563_1_1179 and NZ_CP069563_1_4151) or (NZ_CP069563_1_1179 and NZ_CP069563_1_1455 and NZ_CP069563_1_4152) or (NZ_CP069563_1_1179 and NZ_CP069563_1_2635 and NZ_CP069563_1_4152) or (NZ_CP069563_1_1179 and NZ_CP069563_1_4151 and NZ_CP069563_1_4152)

24. Guanine transport via diffusion (extracellular to periplasm)
   Guanine [extracellular space] ⇌ Guanine [periplasm]
   Genes: NZ_CP069563_1_1156

25. Bicarbonate transport via diffusion (extracellular to periplasm)
   Bicarbonate [extracellular space] ⇌ Bicarbonate [periplasm]

26. 4-hydroxyphenylacetate transport via diffusion (extracellular to periplasm)
   4-Hydroxyphenylacetate [extracellular space] ⇌ 4-Hydroxyphenylacetate [periplasm]
   Genes: NZ_CP069563_1_550

27. Isobutyrate transport via diffusion (extracellular to periplasm)
   Isobutyrate [extracellular space] ⇌ Isobutyrate [periplasm]
   Genes: NZ_CP069563_1_1156

28. Inosine transport via diffusion (extracellular to periplasm)
   Inosine [extracellular space] ⇌ Inosine [periplasm]

29. Minocycline transport via TolC system
   H+ [periplasm] + Minocycline [periplasm] → H+ [cytosol] + Minocycline [extracellular space]
   Genes: (NZ_CP069563_1_1179 and NZ_CP069563_1_4151) or (NZ_CP069563_1_1179 and NZ_CP069563_1_1455 and NZ_CP069563_1_4152) or (NZ_CP069563_1_1179 and NZ_CP069563_1_2635 and NZ_CP069563_1_4152) or (NZ_CP069563_1_1179 and NZ_CP069563_1_4151 and NZ_CP069563_1_4152)

30. Nitrogen exchange, diffusion (extra-organism to periplasm)
   Nitrogen [extracellular space] ⇌ Nitrogen [periplasm]
   Genes: NZ_CP069563_1_1156

31. Oxalate:Formate antiporter (extracellular to periplasm)
   Oxalate [extracellular space] ⇌ Oxalate [periplasm]
   Genes: NZ_CP069563_1_1156

32. Protoheme transport irreversible out via diffusion (periplasm to extracellular)
   Protoheme [periplasm] → Protoheme [extracellular space]

33. Propanol transport via diffusion (extracellular to periplasm)
   1-Propanol [extracellular space] ⇌ 1-Propanol [periplasm]
   Genes: NZ_CP069563_1_1156

34. Salmochelin S4 Fe III transport via ton system extracellular
   H+ [periplasm] + Salmochelin-S4-Fe-III [extracellular space] → H+ [cytosol] + Salmochelin-S4-Fe-III [periplasm]
   Genes: NZ_CP069563_1_2446 or (NZ_CP069563_1_1821 and NZ_CP069563_1_3175) or (NZ_CP069563_1_2446 and NZ_CP069563_1_3175) or (NZ_CP069563_1_3175 and NZ_CP069563_1_3649) or (NZ_CP069563_1_3175 and NZ_CP069563_1_98)

35. Toluene  outer membrane porin transport
   Toluene [extracellular space] ⇌ Toluene [periplasm]
   Genes: NZ_CP069563_1_1156

36. Tetradecanoate transport via facilitated irreversible diffusion (extracellular to periplasm)
   Tetradecanoate (n-C14:0) [extracellular space] → Tetradecanoate (n-C14:0) [periplasm]

37. Tetracycline transport via TolC system
   H+ [periplasm] + Tetracycline [periplasm] → H+ [cytosol] + Tetracycline [extracellular space]
   Genes: (NZ_CP069563_1_1179 and NZ_CP069563_1_4151) or (NZ_CP069563_1_1179 and NZ_CP069563_1_1455 and NZ_CP069563_1_4152) or (NZ_CP069563_1_1179 and NZ_CP069563_1_2635 and NZ_CP069563_1_4152) or (NZ_CP069563_1_1179 and NZ_CP069563_1_4151 and NZ_CP069563_1_4152)

38. Uridine transport via diffusion (extracellular to periplasm)
   Uridine [extracellular space] ⇌ Uridine [periplasm]

39. Novobiocin transport via diffusion (extracellular to periplasm)
   Novobiocin [extracellular space] ⇌ Novobiocin [periplasm]
   Genes: none (spontaneous)

40. Novobiocin transport via TolC system
   H+ [periplasm] + Novobiocin [periplasm] → H+ [cytosol] + Novobiocin [extracellular space]
   Genes: (NZ_CP069563_1_1179 and NZ_CP069563_1_4151) or (NZ_CP069563_1_1179 and NZ_CP069563_1_1455 and NZ_CP069563_1_4152) or (NZ_CP069563_1_1179 and NZ_CP069563_1_2635 and NZ_CP069563_1_4152) or (NZ_CP069563_1_1179 and NZ_CP069563_1_4151 and NZ_CP069563_1_4152)

41. Rifampin transport via diffusion (extracellular to periplasm)
   Rifampin [extracellular space] ⇌ Rifampin [periplasm]
   Genes: none (spontaneous)

42. Rifampin transport via TolC system
   H+ [periplasm] + Rifampin [periplasm] → H+ [cytosol] + Rifampin [extracellular space]
   Genes: (NZ_CP069563_1_1179 and NZ_CP069563_1_4151) or (NZ_CP069563_1_1179 and NZ_CP069563_1_1455 and NZ_CP069563_1_4152) or (NZ_CP069563_1_1179 and NZ_CP069563_1_2635 and NZ_CP069563_1_4152) or (NZ_CP069563_1_1179 and NZ_CP069563_1_4151 and NZ_CP069563_1_4152)

Subsystem: Transport, Outer Membrane